Galactose metabolism in Mycoplasmoides pneumoniae 39443
Subsystem of 1263761.3 (emmamglass/PATHGENN), a genome-scale metabolic model of Mycoplasmoides pneumoniae 39443. It holds 6 reactions and 3 genes.
The model file names no subsystems; reactions are grouped by the subsystem or pathway that their identifiers have in BiGG, VMH, KEGG or MetaCyc, so a group may be only a fragment of its pathway.
The model names genes by KEGG entries, such as mpn:MPN257. These are probably homologs, not this organism's own genes.

1. 4-epimerase (rxn38829_c), EC 5.1.3.2
   UDP-glucose <-> UDP-galactose  (cytosol)
   Genes: mpn:MPN257

2. UDP-D-galactopyranose furanomutase (rxn00358_c), EC 5.4.99.9
   UDP-galactose <-> UDP-D-galacto-1,4-furanose  (cytosol)
   Genes: mpm:MPNA2780

3. CTP:D-Tagatose 6-phosphate 1-phosphotransferase (rxn32803_c), EC 2.7.1.11
   D-Tagatose 6-phosphate + CTP <-> D-Tagatose 1,6-biphosphate + H+ + CDP  (cytosol)
   Genes: mpn:MPN302

4. ITP:D-Tagatose 6-phosphate 1-phosphotransferase (rxn32571_c), EC 2.7.1.11
   ITP + D-Tagatose 6-phosphate <-> H+ + IDP + D-Tagatose 1,6-biphosphate  (cytosol)
   Genes: mpn:MPN302

5. UTP:D-Tagatose 6-phosphate 1-phosphotransferase (rxn32492_c), EC 2.7.1.11
   UTP + D-Tagatose 6-phosphate <-> UDP + H+ + D-Tagatose 1,6-biphosphate  (cytosol)
   Genes: mpn:MPN302

6. ATP:D-tagatose-6-phosphate 1-phosphotransferase (rxn33087_c), EC 2.7.1.11, 2.7.1.144, 2.7.1.56
   ATP + D-Tagatose 6-phosphate <-> ADP + H+ + D-Tagatose 1,6-biphosphate  (cytosol)
   Genes: mpn:MPN302